De Novo Triacylglycerol Biosynthesis TG(8:0/16:0/a-15:0) (SMP0106428, PW107469)

Organism: Rattus norvegicus
Category: Metabolic

Summary:
A triglyceride (TG, triacylglycerol, TAG, or triacylglyceride) is an ester derived from glycerol and three fatty acids. Triglycerides are the main constituents of body fat in humans and other animals, as well as vegetable fat. They are also present in the blood to enable the bidirectional transference of adipose fat and blood glucose from the liver, and are a major component of human skin oils (Wikipedia). De novo biosynthesis of triglycerides is also known as the phosphatidic acid pathway, and it is mainly associated with the liver and adipose tissue. All membrane-localized enzymes are coloured dark green in the image. First, dihydroxyacetone phosphate (or glycerone phosphate) from glycolysis is used by the cytosolic enzyme glycerol-3-phosphate dehydrogenase [NAD(+)] to synthesize sn-glycerol 3-phosphate. Second, the mitochondrial outer membrane enzyme glycerol-3-phosphate acyltransferase esterifies an acyl-group to the sn-1 position of sn-glycerol 3-phosphate to form 1-acyl-sn-glycerol 3-phosphate (lysophosphatidic acid or LPA). The next three steps are localized to the endoplasmic reticulum membrane. The enzyme 1-acyl-sn-glycerol-3-phosphate acyltransferase converts LPA into phosphatidic acid (1,2-diacyl-sn-glycerol 3-phosphate) by esterifying an acyl-group to the sn-2 position of the glycerol backbone. Next, magnesium-dependent phosphatidate phosphatase catalyzes the conversion of phosphatidic acid into diacylglycerol. Last, the enzyme diacylglycerol O-acyltransferase synthesizes triacylglycerol from diacylglycerol and a fatty acyl-CoA.

Reactions:
1. NADH + Dihydroxyacetone phosphate + Hydrogen Ion => NAD + Glycerol 3-phosphate; catalysed by Glycerol-3-phosphate dehydrogenase [NAD(+)], cytoplasmic (Gpd1l)
2. Octanoyl-CoA + Glycerol 3-phosphate => Coenzyme A + LPA(8:0/0:0); catalysed by Glycerol-3-phosphate acyltransferase 2, mitochondrial (Gpat2)
3. Transport: LPA(8:0/0:0) [Mitochondrial Outer Membrane] => LPA(8:0/0:0) [Endoplasmic Reticulum Membrane]
4. LPA(8:0/0:0) + Palmityl-CoA => Coenzyme A + PA(8:0/16:0); catalysed by 1-acylglycerol-3-phosphate O-acyltransferase 1
5. Water + PA(8:0/16:0) => DG(8:0/16:0/0:0) + Phosphate; catalysed by Lipin 2
6. Anteisopentadecanoyl-CoA + DG(8:0/16:0/0:0) => Coenzyme A + TG(8:0/16:0/a-15:0); catalysed by Diacylglycerol O-acyltransferase (Dgat1)

Linked pathways:
Glycolysis via Dihydroxyacetone phosphate

Proteins:
Glycerol-3-phosphate dehydrogenase [NAD(+)] (Gpd1l, D3ZAP9); Glycerol-3-phosphate acyltransferase 2, mitochondrial (Gpat2, D3ZI76); 1-acylglycerol-3-phosphate O-acyltransferase 1; Lipin 2; Diacylglycerol O-acyltransferase 1 (Dgat1, Q9ERM3)

Metabolites:
Anteisopentadecanoyl-CoA; Coenzyme A; DG(8:0/16:0/0:0); Dihydroxyacetone phosphate; Glycerol 3-phosphate; Hydrogen Ion; LPA(8:0/0:0); NAD; NADH; Octanoyl-CoA; PA(8:0/16:0); Palmityl-CoA; Phosphate; TG(8:0/16:0/a-15:0); Water